Alanine and aspartate metabolism in Escherichia coli KTE53
Subsystem of AGORA2 Escherichia coli KTE53, a genome-scale metabolic model of Escherichia coli KTE53, version 2.01. It holds 12 reactions and 18 genes.

- L-alanine <=> D-alanine in the cytosol. Alanine Racemase (EC 5.1.1.1), encoded by 1182660.3.57.peg or 1182660.3.1843.peg.
- 2 D-alanine + ATP => ADP + D-Alanyl-D-alanine + H+ + phosphate in the cytosol. D-alanine--D-alanine ligase (EC 6.3.2.4), no gene assigned.
- D-alanine + FAD + H2O => FADH2 + Ammonium + Pyruvate in the cytosol. D-Amino acid dehydrogenase (EC 1.4.99.1), encoded by WP_001266908.1 or A1SE_RS13830.
- N-acetyl-L-aspartate(2-) + H2O => Acetate + L-aspartate in the cytosol. N-Acetyl-L-Aspartate Amidohydrolase (EC 3.5.1.15), encoded by A1SE_RS11160.
- L-aspartate + ATP + L-citrulline => AMP + N(omega)-(L-Arginino)succinate + H+ + Diphosphate in the cytosol. Argininosuccinate Synthase (EC 6.3.4.5), encoded by 1182660.3.4138_23.peg.
- N(omega)-(L-Arginino)succinate <=> L-arginine + Fumarate in the cytosol. Argininosuccinate Lyase (EC 4.3.2.1), encoded by 1182660.3.1746_25.peg or 1182660.3.5022_26.peg.
- L-aspartate + ATP + L-glutamine + H2O => AMP + L-asparagine + L-glutamate + H+ + Diphosphate in the cytosol. Asparagine Synthase (Glutamine-Hydrolysing) (EC 6.3.5.4), encoded by 1182660.3.1068_11.peg.
- L-aspartate + ATP + Ammonium <=> ADP + L-asparagine + H+ + phosphate in the cytosol. L Aspartate ammonia ligase ADP forming, encoded by A1SE_RS04070.
- L-asparagine + H2O => L-aspartate + Ammonium in the cytosol. L-Asparagine Amidohydrolase / Cyanoamino Acid Metabolism / Nitrogen Metabolism Ec:3.5.1.1 Ec:3.5.1.38, encoded by 1182660.3.2412_16.peg or 1182660.3.3698_15.peg.
- L-aspartate + ATP + Ammonium => AMP + L-asparagine + H+ + Diphosphate in the cytosol. asparagine synthetase (EC 6.3.1.1), encoded by 1182660.3.4790.peg.
- L-aspartate => Fumarate + Ammonium in the cytosol. L-aspartase (EC 4.3.1.1), encoded by WP_000069437.1 or A1SE_RS23160.
- 2-Oxoglutarate + L-aspartate <=> L-glutamate + Oxaloacetate in the cytosol. Aspartate Transaminase (EC 2.6.1.1), encoded by 1182660.3.1335.peg or 1182660.3.1552.peg or 1182660.3.3393.peg.